Path2Models BMID000000141987: Novobiocin biosynthesis
Organism: Acinetobacter calcoaceticus (strain PHEA-2)
1 reaction and 3 genes.
The model assigns no subsystems; reactions are grouped by the KEGG pathway of their KEGG reaction, so a group may be only a fragment of its pathway. Arrows are two-way because the pipeline did not curate directions.

- 2-oxoglutarate + L-tyrosine zwitterion <=> 3-(4-hydroxyphenyl)pyruvate + L-glutamate in the intracellular. L-tyrosine:2-oxoglutarate aminotransferase (EC 2.6.1.1, 2.6.1.5, 2.6.1.57, 2.6.1.9), encoded by aspC [BDGL_001978] or hisC [BDGL_003537] or tyrB [BDGL_002995]. KEGG R00734.